A KEGG organism pathway
Organism: Mannheimia haemolytica M42548 (Prokaryotes > Bacteria > other Gammaproteobacteria > Mannheimia) (part 1 of 6)
The steps and any description are KEGG's general ones. This genome's genes are matched to them by orthology.

[Reaction sequence 1]
(1) Acetyl-[acyl-carrier protein] + Malonyl-[acyl-carrier protein] <=> Acetoacetyl-[acp]. Acetyl-[acyl-carrier protein] + Malonyl-[acyl-carrier protein] <=> Acetoacetyl-[acp] + CO2 + Acyl-carrier protein (R04355, EC 2.3.1.179, 2.3.1.41). Catalysed by 3-oxoacyl-[acyl-carrier-protein] synthase I: fabF2 (MHH_c03830), fabB2 (MHH_c27820); 3-oxoacyl-[acyl-carrier-protein] synthase II: fabB1 (MHH_c03790).
(2) Acetoacetyl-[acp] <=> (3R)-3-Hydroxybutanoyl-[acyl-carrier protein]. (3R)-3-Hydroxybutanoyl-[acyl-carrier protein] + NADP+ <=> Acetoacetyl-[acp] + NADPH + H+ (R04533, EC 1.1.1.100). Catalysed by 3-oxoacyl-[acyl-carrier protein] reductase: fabG1 (MHH_c02300), fabG2 (MHH_c03800).
(3) (3R)-3-Hydroxybutanoyl-[acyl-carrier protein] <=> But-2-enoyl-[acyl-carrier protein]. (3R)-3-Hydroxybutanoyl-[acyl-carrier protein] <=> But-2-enoyl-[acyl-carrier protein] + H2O (R04428, EC 4.2.1.59). Catalysed by 3-hydroxyacyl-[acyl-carrier protein] dehydratase / trans-2-decenoyl-[acyl-carrier protein] isomerase: fabA (MHH_c03970); 3-hydroxyacyl-[acyl-carrier-protein] dehydratase: fabZ (MHH_c16060).
(4) But-2-enoyl-[acyl-carrier protein] <=> Butyryl-[acp]. Butyryl-[acp] + NAD+ <=> But-2-enoyl-[acyl-carrier protein] + NADH + H+ (R04429, EC 1.3.1.9). Catalysed by enoyl-[acyl-carrier protein] reductase I: fabI (MHH_c19090). Alternatively: Butyryl-[acp] + NADP+ <=> But-2-enoyl-[acyl-carrier protein] + NADPH + H+ (R04430, EC 1.3.1.10). Catalysed by enoyl-[acyl-carrier protein] reductase I: fabI.
(5) Butyryl-[acp] + Malonyl-[acyl-carrier protein] <=> 3-Oxohexanoyl-[acp]. Butyryl-[acp] + Malonyl-[acyl-carrier protein] <=> 3-Oxohexanoyl-[acp] + CO2 + Acyl-carrier protein (R04952, EC 2.3.1.179, 2.3.1.41). Catalysed by 3-oxoacyl-[acyl-carrier-protein] synthase I: fabF2, fabB2; 3-oxoacyl-[acyl-carrier-protein] synthase II: fabB1.
(6) 3-Oxohexanoyl-[acp] <=> (3R)-3-Hydroxyhexanoyl-[acyl-carrier protein]. (3R)-3-Hydroxyhexanoyl-[acyl-carrier protein] + NADP+ <=> 3-Oxohexanoyl-[acp] + NADPH + H+ (R04953, EC 1.1.1.100). Catalysed by 3-oxoacyl-[acyl-carrier protein] reductase: fabG1, fabG2.
(7) (3R)-3-Hydroxyhexanoyl-[acyl-carrier protein] <=> trans-Hex-2-enoyl-[acp]. (3R)-3-Hydroxyhexanoyl-[acyl-carrier protein] <=> trans-Hex-2-enoyl-[acp] + H2O (R04954, EC 4.2.1.59). Catalysed by 3-hydroxyacyl-[acyl-carrier protein] dehydratase / trans-2-decenoyl-[acyl-carrier protein] isomerase: fabA; 3-hydroxyacyl-[acyl-carrier-protein] dehydratase: fabZ.
(8) trans-Hex-2-enoyl-[acp] <=> Hexanoyl-[acp]. Hexanoyl-[acp] + NAD+ <=> trans-Hex-2-enoyl-[acp] + NADH + H+ (R04955, EC 1.3.1.9). Catalysed by enoyl-[acyl-carrier protein] reductase I: fabI. Alternatively: Hexanoyl-[acp] + NADP+ <=> trans-Hex-2-enoyl-[acp] + NADPH + H+ (R04956, EC 1.3.1.10). Catalysed by enoyl-[acyl-carrier protein] reductase I: fabI.
(9) Hexanoyl-[acp] + Malonyl-[acyl-carrier protein] <=> 3-Oxooctanoyl-[acp]. Hexanoyl-[acp] + Malonyl-[acyl-carrier protein] <=> 3-Oxooctanoyl-[acp] + CO2 + Acyl-carrier protein (R04957, EC 2.3.1.179, 2.3.1.41). Catalysed by 3-oxoacyl-[acyl-carrier-protein] synthase I: fabF2, fabB2; 3-oxoacyl-[acyl-carrier-protein] synthase II: fabB1.
(10) 3-Oxooctanoyl-[acp] <=> (3R)-3-Hydroxyoctanoyl-[acyl-carrier protein]. (3R)-3-Hydroxyoctanoyl-[acyl-carrier protein] + NADP+ <=> 3-Oxooctanoyl-[acp] + NADPH + H+ (R04536, EC 1.1.1.100). Catalysed by 3-oxoacyl-[acyl-carrier protein] reductase: fabG1, fabG2.
(11) (3R)-3-Hydroxyoctanoyl-[acyl-carrier protein] <=> trans-Oct-2-enoyl-[acp]. (3R)-3-Hydroxyoctanoyl-[acyl-carrier protein] <=> trans-Oct-2-enoyl-[acp] + H2O (R04537, EC 4.2.1.59). Catalysed by 3-hydroxyacyl-[acyl-carrier protein] dehydratase / trans-2-decenoyl-[acyl-carrier protein] isomerase: fabA; 3-hydroxyacyl-[acyl-carrier-protein] dehydratase: fabZ.
(12) trans-Oct-2-enoyl-[acp] <=> Octanoyl-[acp]. Octanoyl-[acp] + NAD+ <=> trans-Oct-2-enoyl-[acp] + NADH + H+ (R04958, EC 1.3.1.9). Catalysed by enoyl-[acyl-carrier protein] reductase I: fabI. Alternatively: Octanoyl-[acp] + NADP+ <=> trans-Oct-2-enoyl-[acp] + NADPH + H+ (R04959, EC 1.3.1.10). Catalysed by enoyl-[acyl-carrier protein] reductase I: fabI.
(13) Octanoyl-[acp] + Malonyl-[acyl-carrier protein] <=> 3-Oxodecanoyl-[acp]. Octanoyl-[acp] + Malonyl-[acyl-carrier protein] <=> 3-Oxodecanoyl-[acp] + CO2 + Acyl-carrier protein (R04960, EC 2.3.1.179, 2.3.1.41). Catalysed by 3-oxoacyl-[acyl-carrier-protein] synthase I: fabF2, fabB2; 3-oxoacyl-[acyl-carrier-protein] synthase II: fabB1.
(14) 3-Oxodecanoyl-[acp] <=> (3R)-3-Hydroxydecanoyl-[acyl-carrier protein]. (3R)-3-Hydroxydecanoyl-[acyl-carrier protein] + NADP+ <=> 3-Oxodecanoyl-[acp] + NADPH (R04534, EC 1.1.1.100). Catalysed by 3-oxoacyl-[acyl-carrier protein] reductase: fabG1, fabG2.
(15) (3R)-3-Hydroxydecanoyl-[acyl-carrier protein] <=> trans-Dec-2-enoyl-[acp]. (3R)-3-Hydroxydecanoyl-[acyl-carrier protein] <=> trans-Dec-2-enoyl-[acp] + H2O (R04535, EC 4.2.1.59). Catalysed by 3-hydroxyacyl-[acyl-carrier protein] dehydratase / trans-2-decenoyl-[acyl-carrier protein] isomerase: fabA; 3-hydroxyacyl-[acyl-carrier-protein] dehydratase: fabZ.
(16) trans-Dec-2-enoyl-[acp] <=> Decanoyl-[acp]. Decanoyl-[acp] + NAD+ <=> trans-Dec-2-enoyl-[acp] + NADH + H+ (R04961, EC 1.3.1.9). Catalysed by enoyl-[acyl-carrier protein] reductase I: fabI. Alternatively: Decanoyl-[acp] + NADP+ <=> trans-Dec-2-enoyl-[acp] + NADPH + H+ (R04962, EC 1.3.1.10). Catalysed by enoyl-[acyl-carrier protein] reductase I: fabI.
(17) Decanoyl-[acp] + Malonyl-[acyl-carrier protein] <=> 3-Oxododecanoyl-[acp]. Decanoyl-[acp] + Malonyl-[acyl-carrier protein] <=> 3-Oxododecanoyl-[acp] + CO2 + Acyl-carrier protein (R04963, EC 2.3.1.179, 2.3.1.41). Catalysed by 3-oxoacyl-[acyl-carrier-protein] synthase I: fabF2, fabB2; 3-oxoacyl-[acyl-carrier-protein] synthase II: fabB1.
(18) 3-Oxododecanoyl-[acp] <=> (3R)-3-Hydroxydodecanoyl-[acyl-carrier protein]. (3R)-3-Hydroxydodecanoyl-[acyl-carrier protein] + NADP+ <=> 3-Oxododecanoyl-[acp] + NADPH + H+ (R04964, EC 1.1.1.100). Catalysed by 3-oxoacyl-[acyl-carrier protein] reductase: fabG1, fabG2.
(19) (3R)-3-Hydroxydodecanoyl-[acyl-carrier protein] <=> trans-Dodec-2-enoyl-[acp]. (3R)-3-Hydroxydodecanoyl-[acyl-carrier protein] <=> trans-Dodec-2-enoyl-[acp] + H2O (R04965, EC 4.2.1.59). Catalysed by 3-hydroxyacyl-[acyl-carrier protein] dehydratase / trans-2-decenoyl-[acyl-carrier protein] isomerase: fabA; 3-hydroxyacyl-[acyl-carrier-protein] dehydratase: fabZ.
(20) trans-Dodec-2-enoyl-[acp] <=> Dodecanoyl-[acyl-carrier protein]. Dodecanoyl-[acyl-carrier protein] + NAD+ <=> trans-Dodec-2-enoyl-[acp] + NADH + H+ (R04724, EC 1.3.1.9). Catalysed by enoyl-[acyl-carrier protein] reductase I: fabI. Alternatively: Dodecanoyl-[acyl-carrier protein] + NADP+ <=> trans-Dodec-2-enoyl-[acp] + NADPH + H+ (R04725, EC 1.3.1.10). Catalysed by enoyl-[acyl-carrier protein] reductase I: fabI.
(21) Dodecanoyl-[acyl-carrier protein] + Malonyl-[acyl-carrier protein] <=> 3-Oxotetradecanoyl-[acp]. Dodecanoyl-[acyl-carrier protein] + Malonyl-[acyl-carrier protein] <=> 3-Oxotetradecanoyl-[acp] + CO2 + Acyl-carrier protein (R04726, EC 2.3.1.179, 2.3.1.41). Catalysed by 3-oxoacyl-[acyl-carrier-protein] synthase I: fabF2, fabB2; 3-oxoacyl-[acyl-carrier-protein] synthase II: fabB1.
(22) 3-Oxotetradecanoyl-[acp] <=> (3R)-3-Hydroxytetradecanoyl-[acyl-carrier protein]. (3R)-3-Hydroxytetradecanoyl-[acyl-carrier protein] + NADP+ <=> 3-Oxotetradecanoyl-[acp] + NADPH + H+ (R04566, EC 1.1.1.100). Catalysed by 3-oxoacyl-[acyl-carrier protein] reductase: fabG1, fabG2.
(23) (3R)-3-Hydroxytetradecanoyl-[acyl-carrier protein] <=> trans-Tetradec-2-enoyl-[acp]. (3R)-3-Hydroxytetradecanoyl-[acyl-carrier protein] <=> trans-Tetradec-2-enoyl-[acp] + H2O (R04568, EC 4.2.1.59). Catalysed by 3-hydroxyacyl-[acyl-carrier protein] dehydratase / trans-2-decenoyl-[acyl-carrier protein] isomerase: fabA; 3-hydroxyacyl-[acyl-carrier-protein] dehydratase: fabZ.
(24) trans-Tetradec-2-enoyl-[acp] <=> Tetradecanoyl-[acp]. Tetradecanoyl-[acp] + NAD+ <=> trans-Tetradec-2-enoyl-[acp] + NADH + H+ (R04966, EC 1.3.1.9). Catalysed by enoyl-[acyl-carrier protein] reductase I: fabI. Alternatively: Tetradecanoyl-[acp] + NADP+ <=> trans-Tetradec-2-enoyl-[acp] + NADPH + H+ (R04967, EC 1.3.1.10). Catalysed by enoyl-[acyl-carrier protein] reductase I: fabI.
(25) Tetradecanoyl-[acp] + Malonyl-[acyl-carrier protein] <=> 3-Oxohexadecanoyl-[acp]. Tetradecanoyl-[acp] + Malonyl-[acyl-carrier protein] <=> 3-Oxohexadecanoyl-[acp] + CO2 + Acyl-carrier protein (R04968, EC 2.3.1.179, 2.3.1.41). Catalysed by 3-oxoacyl-[acyl-carrier-protein] synthase I: fabF2, fabB2; 3-oxoacyl-[acyl-carrier-protein] synthase II: fabB1.
(26) 3-Oxohexadecanoyl-[acp] <=> (3R)-3-Hydroxypalmitoyl-[acyl-carrier protein]. (3R)-3-Hydroxypalmitoyl-[acyl-carrier protein] + NADP+ <=> 3-Oxohexadecanoyl-[acp] + NADPH + H+ (R04543, EC 1.1.1.100). Catalysed by 3-oxoacyl-[acyl-carrier protein] reductase: fabG1, fabG2.
(27) (3R)-3-Hydroxypalmitoyl-[acyl-carrier protein] <=> trans-Hexadec-2-enoyl-[acp]. (3R)-3-Hydroxypalmitoyl-[acyl-carrier protein] <=> trans-Hexadec-2-enoyl-[acp] + H2O (R04544, EC 4.2.1.59). Catalysed by 3-hydroxyacyl-[acyl-carrier protein] dehydratase / trans-2-decenoyl-[acyl-carrier protein] isomerase: fabA; 3-hydroxyacyl-[acyl-carrier-protein] dehydratase: fabZ.
(28) trans-Hexadec-2-enoyl-[acp] <=> Hexadecanoyl-[acp]. Hexadecanoyl-[acp] + NAD+ <=> trans-Hexadec-2-enoyl-[acp] + NADH + H+ (R04969, EC 1.3.1.9). Catalysed by enoyl-[acyl-carrier protein] reductase I: fabI. Alternatively: Hexadecanoyl-[acp] + NADP+ <=> trans-Hexadec-2-enoyl-[acp] + NADPH + H+ (R04970, EC 1.3.1.10). Catalysed by enoyl-[acyl-carrier protein] reductase I: fabI.

[Reaction sequence 2 (genes listed for only part of it)]
(1) GTP <=> Formamidopyrimidine nucleoside triphosphate. GTP + H2O <=> Formamidopyrimidine nucleoside triphosphate (R00428, EC 3.5.4.16). Catalysed by GTP cyclohydrolase IA: folE (MHH_c26060).
(2) Formamidopyrimidine nucleoside triphosphate <=> 2,5-Diaminopyrimidine nucleoside triphosphate. Formamidopyrimidine nucleoside triphosphate + H2O <=> 2,5-Diaminopyrimidine nucleoside triphosphate + Formate (R05046, EC 3.5.4.16). Catalysed by GTP cyclohydrolase IA: folE.
(3) 2,5-Diaminopyrimidine nucleoside triphosphate <=> 2,5-Diamino-6-(5'-triphosphoryl-3',4'-trihydroxy-2'-oxopentyl)-amino-4-oxopyrimidine (R05048, EC 3.5.4.16). Catalysed by GTP cyclohydrolase IA: folE.
(4) 2,5-Diamino-6-(5'-triphosphoryl-3',4'-trihydroxy-2'-oxopentyl)-amino-4-oxopyrimidine <=> 7,8-Dihydroneopterin 3'-triphosphate. 7,8-Dihydroneopterin 3'-triphosphate + H2O <=> 2,5-Diamino-6-(5'-triphosphoryl-3',4'-trihydroxy-2'-oxopentyl)-amino-4-oxopyrimidine (R04639, EC 3.5.4.16). Catalysed by GTP cyclohydrolase IA: folE.
(5) 7,8-Dihydroneopterin 3'-triphosphate <=> Dihydroneopterin phosphate. 7,8-Dihydroneopterin 3'-triphosphate + H2O <=> Dihydroneopterin phosphate + Diphosphate (R04638, EC 3.6.1.67). Catalysed by dihydroneopterin triphosphate diphosphatase: nudB (MHH_c11300).
(6) Dihydroneopterin phosphate <=> 7,8-Dihydroneopterin. Reaction R04621. No gene is listed for this step.
(7) 7,8-Dihydroneopterin <=> 6-(Hydroxymethyl)-7,8-dihydropterin. 7,8-Dihydroneopterin <=> Glycolaldehyde + 6-(Hydroxymethyl)-7,8-dihydropterin (R03504, EC 4.1.2.25). Catalysed by 7,8-dihydroneopterin aldolase/epimerase/oxygenase: folB (MHH_c25970).
(8) 6-(Hydroxymethyl)-7,8-dihydropterin <=> 6-Hydroxymethyl-7,8-dihydropterin diphosphate. ATP + 6-(Hydroxymethyl)-7,8-dihydropterin <=> AMP + 6-Hydroxymethyl-7,8-dihydropterin diphosphate (R03503, EC 2.7.6.3). Catalysed by 2-amino-4-hydroxy-6-hydroxymethyldihydropteridine diphosphokinase: folK (MHH_c27590).
(9) From the product of step 7: 6-(Hydroxymethyl)-7,8-dihydropterin <=> Dihydropteroate. 6-(Hydroxymethyl)-7,8-dihydropterin + 4-Aminobenzoate <=> Dihydropteroate + H2O (R03066, EC 2.5.1.15). Catalysed by dihydropteroate synthase: folPB1 (MHH_c02540); dihydropteroate synthase type 2: sulII (MHH_c22580).
(10) From the product of step 8: 6-Hydroxymethyl-7,8-dihydropterin diphosphate <=> Dihydropteroate. 6-Hydroxymethyl-7,8-dihydropterin diphosphate + 4-Aminobenzoate <=> Diphosphate + Dihydropteroate (R03067, EC 2.5.1.15). Catalysed by dihydropteroate synthase: folPB1; dihydropteroate synthase type 2: sulII.
(11) Dihydropteroate <=> Dihydrofolate. ATP + Dihydropteroate + L-Glutamate <=> ADP + Orthophosphate + Dihydrofolate (R02237, EC 6.3.2.12, 6.3.2.17). Catalysed by dihydrofolate synthase / folylpolyglutamate synthase: folC (MHH_c20080).
(12) Dihydrofolate <=> Tetrahydrofolate. Tetrahydrofolate + NAD+ <=> Dihydrofolate + NADH + H+ (R00936, EC 1.5.1.3). Catalysed by dihydrofolate reductase: folA (MHH_c15790). Alternatively: Tetrahydrofolate + NADP+ <=> Dihydrofolate + NADPH + H+ (R00939, EC 1.5.1.3). Catalysed by dihydrofolate reductase: folA.

[Reaction sequence 3]
(1) 5-Phospho-alpha-D-ribose 1-diphosphate + L-Glutamine <=> 5-Phosphoribosylamine. 5-Phosphoribosylamine + Diphosphate + L-Glutamate <=> L-Glutamine + 5-Phospho-alpha-D-ribose 1-diphosphate + H2O (R01072, EC 2.4.2.14). Catalysed by amidophosphoribosyltransferase: purF (MHH_c23340).
(2) 5-Phosphoribosylamine <=> 5'-Phosphoribosylglycinamide. ATP + 5-Phosphoribosylamine + Glycine <=> ADP + Orthophosphate + 5'-Phosphoribosylglycinamide (R04144, EC 6.3.4.13). Catalysed by phosphoribosylamine---glycine ligase: purD (MHH_c12440).
(3) 5'-Phosphoribosylglycinamide <=> 5'-Phosphoribosyl-N-formylglycinamide. 10-Formyltetrahydrofolate + 5'-Phosphoribosylglycinamide <=> Tetrahydrofolate + 5'-Phosphoribosyl-N-formylglycinamide (R04325, EC 2.1.2.2). Catalysed by phosphoribosylglycinamide formyltransferase 1: purN (MHH_c28310). Alternatively: Formate + ATP + 5'-Phosphoribosylglycinamide <=> ADP + Orthophosphate + 5'-Phosphoribosyl-N-formylglycinamide (R06974, EC 6.3.1.21). Catalysed by phosphoribosylglycinamide formyltransferase 2: purT (MHH_c13500).
(4) 5'-Phosphoribosyl-N-formylglycinamide <=> 2-(Formamido)-N1-(5'-phosphoribosyl)acetamidine. ATP + 5'-Phosphoribosyl-N-formylglycinamide + L-Glutamine + H2O <=> ADP + Orthophosphate + 2-(Formamido)-N1-(5'-phosphoribosyl)acetamidine + L-Glutamate (R04463, EC 6.3.5.3). Catalysed by phosphoribosylformylglycinamidine synthase: purL (MHH_c06350).
(5) 2-(Formamido)-N1-(5'-phosphoribosyl)acetamidine <=> Aminoimidazole ribotide. ATP + 2-(Formamido)-N1-(5'-phosphoribosyl)acetamidine <=> ADP + Orthophosphate + Aminoimidazole ribotide (R04208, EC 6.3.3.1). Catalysed by phosphoribosylformylglycinamidine cyclo-ligase: purM (MHH_c28140).
(6) Aminoimidazole ribotide <=> 5-Carboxyamino-1-(5-phospho-D-ribosyl)imidazole. ATP + Aminoimidazole ribotide + HCO3- <=> ADP + Orthophosphate + 5-Carboxyamino-1-(5-phospho-D-ribosyl)imidazole (R07404, EC 6.3.4.18). Catalysed by 5-(carboxyamino)imidazole ribonucleotide synthase: purK (MHH_c20910).
(7) 5-Carboxyamino-1-(5-phospho-D-ribosyl)imidazole <=> 1-(5-Phospho-D-ribosyl)-5-amino-4-imidazolecarboxylate (R07405, EC 5.4.99.18). Catalysed by 5-(carboxyamino)imidazole ribonucleotide mutase: purE (MHH_c20890).
(8) 1-(5-Phospho-D-ribosyl)-5-amino-4-imidazolecarboxylate <=> 1-(5'-Phosphoribosyl)-5-amino-4-(N-succinocarboxamide)-imidazole. ATP + 1-(5-Phospho-D-ribosyl)-5-amino-4-imidazolecarboxylate + L-Aspartate <=> ADP + Orthophosphate + 1-(5'-Phosphoribosyl)-5-amino-4-(N-succinocarboxamide)-imidazole (R04591, EC 6.3.2.6). Catalysed by phosphoribosylaminoimidazole-succinocarboxamide synthase: purC (MHH_c09310).
(9) 1-(5'-Phosphoribosyl)-5-amino-4-(N-succinocarboxamide)-imidazole <=> 1-(5'-Phosphoribosyl)-5-amino-4-imidazolecarboxamide. 1-(5'-Phosphoribosyl)-5-amino-4-(N-succinocarboxamide)-imidazole <=> Fumarate + 1-(5'-Phosphoribosyl)-5-amino-4-imidazolecarboxamide (R04559, EC 4.3.2.2). Catalysed by adenylosuccinate lyase: purB (MHH_c23840).
(10) 1-(5'-Phosphoribosyl)-5-amino-4-imidazolecarboxamide <=> 1-(5'-Phosphoribosyl)-5-formamido-4-imidazolecarboxamide. 10-Formyltetrahydrofolate + 1-(5'-Phosphoribosyl)-5-amino-4-imidazolecarboxamide <=> Tetrahydrofolate + 1-(5'-Phosphoribosyl)-5-formamido-4-imidazolecarboxamide (R04560, EC 2.1.2.3). Catalysed by phosphoribosylaminoimidazolecarboxamide formyltransferase / IMP cyclohydrolase: purH (MHH_c13770).
(11) 1-(5'-Phosphoribosyl)-5-formamido-4-imidazolecarboxamide <=> IMP. IMP + H2O <=> 1-(5'-Phosphoribosyl)-5-formamido-4-imidazolecarboxamide (R01127, EC 3.5.4.10). Catalysed by phosphoribosylaminoimidazolecarboxamide formyltransferase / IMP cyclohydrolase: purH.

[Reaction sequence 4]
(1) beta-D-Glucose 6-phosphate <=> D-Glucono-1,5-lactone 6-phosphate. beta-D-Glucose 6-phosphate + NADP+ <=> D-Glucono-1,5-lactone 6-phosphate + NADPH + H+ (R02736, EC 1.1.1.363, 1.1.1.49). Catalysed by glucose-6-phosphate 1-dehydrogenase: zwf (MHH_c01140). Alternatively: beta-D-Glucose 6-phosphate + NAD+ <=> D-Glucono-1,5-lactone 6-phosphate + NADH + H+ (R10907, EC 1.1.1.363). Catalysed by glucose-6-phosphate 1-dehydrogenase: zwf.
(2) D-Glucono-1,5-lactone 6-phosphate <=> 6-Phospho-D-gluconate. D-Glucono-1,5-lactone 6-phosphate + H2O <=> 6-Phospho-D-gluconate (R02035, EC 3.1.1.31). Catalysed by 6-phosphogluconolactonase: MHH_c01130.
(3) 6-Phospho-D-gluconate <=> D-Ribulose 5-phosphate. 6-Phospho-D-gluconate + NADP+ <=> D-Ribulose 5-phosphate + CO2 + NADPH + H+ (R01528, EC 1.1.1.44). Catalysed by 6-phosphogluconate dehydrogenase: gnd (MHH_c01100). Alternatively: 6-Phospho-D-gluconate + NAD+ <=> D-Ribulose 5-phosphate + CO2 + NADH + H+ (R10221, EC 1.1.1.343). Catalysed by 6-phosphogluconate dehydrogenase: gnd.
(4) D-Ribulose 5-phosphate <=> D-Xylulose 5-phosphate (R01529, EC 5.1.3.1). Catalysed by ribulose-phosphate 3-epimerase: rpe (MHH_c01900).
(5) From the product of step 3: D-Ribulose 5-phosphate <=> D-Ribose 5-phosphate. D-Ribose 5-phosphate <=> D-Ribulose 5-phosphate (R01056, EC 5.3.1.6). Catalysed by ribose 5-phosphate isomerase A: rpiA (MHH_c09970).
(6) D-Ribose 5-phosphate + D-Xylulose 5-phosphate <=> Sedoheptulose 7-phosphate + D-Glyceraldehyde 3-phosphate. Sedoheptulose 7-phosphate + D-Glyceraldehyde 3-phosphate <=> D-Ribose 5-phosphate + D-Xylulose 5-phosphate (R01641, EC 2.2.1.1). Catalysed by transketolase: tktB (MHH_c14060).
(7) Sedoheptulose 7-phosphate + D-Glyceraldehyde 3-phosphate <=> D-Erythrose 4-phosphate + D-Fructose 6-phosphate (R08575, EC 2.2.1.2). Catalysed by transaldolase: talB (MHH_c03070).
(8) D-Erythrose 4-phosphate + D-Xylulose 5-phosphate <=> D-Fructose 6-phosphate + D-Glyceraldehyde 3-phosphate. D-Fructose 6-phosphate + D-Glyceraldehyde 3-phosphate <=> D-Erythrose 4-phosphate + D-Xylulose 5-phosphate (R01067, EC 2.2.1.1). Catalysed by transketolase: tktB.
(9) D-Fructose 6-phosphate <=> alpha-D-Glucose 6-phosphate. alpha-D-Glucose 6-phosphate <=> D-Fructose 6-phosphate (R13199, EC 5.3.1.9). Catalysed by glucose-6-phosphate isomerase: pgi (MHH_c26850).
(10) alpha-D-Glucose 6-phosphate <=> beta-D-Glucose 6-phosphate (R02739, EC 5.1.3.15, 5.3.1.9). Catalysed by glucose-6-phosphate 1-epimerase: MHH_c09500, MHH_c14850; glucose-6-phosphate isomerase: pgi.

[Reaction sequence 5]
(1) Acetyl-CoA + Oxaloacetate <=> Citrate. Citrate + CoA <=> Acetyl-CoA + H2O + Oxaloacetate (R00351, EC 2.3.3.1). Catalysed by citrate synthase: gltA (MHH_c20240).
(2) Citrate <=> Isocitrate. Citrate <=> cis-Aconitate + H2O (R01325, EC 4.2.1.3). Catalysed by aconitate hydratase 2 / 2-methylisocitrate dehydratase: acnB (MHH_c20260). Then: Isocitrate <=> cis-Aconitate + H2O (R01900, EC 4.2.1.3). Catalysed by aconitate hydratase 2 / 2-methylisocitrate dehydratase: acnB. Alternatively: Citrate <=> Isocitrate (R01324, EC 4.2.1.3). Catalysed by aconitate hydratase 2 / 2-methylisocitrate dehydratase: acnB.
(3) Isocitrate <=> 2-Oxoglutarate. Isocitrate + NADP+ <=> Oxalosuccinate + NADPH + H+ (R01899, EC 1.1.1.42). Catalysed by isocitrate dehydrogenase: icd (MHH_c20250). Then: Oxalosuccinate <=> 2-Oxoglutarate + CO2 (R00268, EC 1.1.1.42). Catalysed by isocitrate dehydrogenase: icd. Alternatively: Isocitrate + NADP+ <=> 2-Oxoglutarate + CO2 + NADPH + H+ (R00267, EC 1.1.1.42). Catalysed by isocitrate dehydrogenase: icd.
(4) 2-Oxoglutarate + Enzyme N6-(lipoyl)lysine => [Dihydrolipoyllysine-residue succinyltransferase] S-succinyldihydrolipoyllysine. 2-Oxoglutarate + Thiamin diphosphate <=> 3-Carboxy-1-hydroxypropyl-ThPP + CO2 (R00621, EC 1.2.4.2). Catalysed by 2-oxoglutarate dehydrogenase E1 component: sucA (MHH_c18300). Then: 3-Carboxy-1-hydroxypropyl-ThPP + Enzyme N6-(lipoyl)lysine <=> [Dihydrolipoyllysine-residue succinyltransferase] S-succinyldihydrolipoyllysine + Thiamin diphosphate (R03316, EC 1.2.4.2). Catalysed by 2-oxoglutarate dehydrogenase E1 component: sucA. Alternatively: 2-Oxoglutarate + Enzyme N6-(lipoyl)lysine <=> [Dihydrolipoyllysine-residue succinyltransferase] S-succinyldihydrolipoyllysine + CO2 (R01700, EC 1.2.4.2). Catalysed by 2-oxoglutarate dehydrogenase E1 component: sucA.
(5) [Dihydrolipoyllysine-residue succinyltransferase] S-succinyldihydrolipoyllysine => Succinyl-CoA + Enzyme N6-(dihydrolipoyl)lysine. Succinyl-CoA + Enzyme N6-(dihydrolipoyl)lysine <=> CoA + [Dihydrolipoyllysine-residue succinyltransferase] S-succinyldihydrolipoyllysine (R02570, EC 2.3.1.61). Catalysed by 2-oxoglutarate dehydrogenase E2 component (dihydrolipoamide succinyltransferase): sucB (MHH_c18290).
(6) Enzyme N6-(dihydrolipoyl)lysine <=> Enzyme N6-(lipoyl)lysine. Enzyme N6-(dihydrolipoyl)lysine + NAD+ <=> Enzyme N6-(lipoyl)lysine + NADH + H+ (R07618, EC 1.8.1.4). Catalysed by dihydrolipoyl dehydrogenase: lpd (MHH_c22030).
(7) Succinyl-CoA <=> Succinate. ATP + Succinate + CoA <=> ADP + Orthophosphate + Succinyl-CoA (R00405, EC 6.2.1.5). Catalysed by succinyl-CoA synthetase alpha subunit: sucD (MHH_c18260); succinyl-CoA synthetase beta subunit: sucC (MHH_c18270).
(8) Succinate <=> Fumarate. Quinone + Succinate <=> Hydroquinone + Fumarate (R02164, EC 1.3.5.1). Catalysed by succinate dehydrogenase flavoprotein subunit: frdA (MHH_c04580); succinate dehydrogenase iron-sulfur subunit: frdB (MHH_c04570); succinate dehydrogenase subunit C: frdC (MHH_c04560); succinate dehydrogenase subunit D: frdD (MHH_c04550).
(9) Fumarate <=> (S)-Malate. (S)-Malate <=> Fumarate + H2O (R01082, EC 4.2.1.2). Catalysed by fumarate hydratase, class II: fumC (MHH_c04430).
(10) (S)-Malate <=> Oxaloacetate. (S)-Malate + NAD+ <=> Oxaloacetate + NADH + H+ (R00342, EC 1.1.1.37). Catalysed by malate dehydrogenase: mdh (MHH_c28760).

[Reaction sequence 6]
(1) Pyruvate <=> (S)-2-Acetolactate. (S)-2-Acetolactate + CO2 <=> 2 Pyruvate (R00226, EC 2.2.1.6). Catalysed by acetolactate synthase I/II/III large subunit: ilvG (MHH_c11090), ilvI (MHH_c20530); acetolactate synthase I/III small subunit: ilvH (MHH_c20540); acetolactate synthase II small subunit: ilvM (MHH_c11080).
(2) (S)-2-Acetolactate <=> 3-Hydroxy-3-methyl-2-oxobutanoic acid (R05071, EC 1.1.1.86). Catalysed by ketol-acid reductoisomerase: ilvC (MHH_c09300).
(3) 3-Hydroxy-3-methyl-2-oxobutanoic acid => (R)-2,3-Dihydroxy-3-methylbutanoate. (R)-2,3-Dihydroxy-3-methylbutanoate + NADP+ <=> 3-Hydroxy-3-methyl-2-oxobutanoic acid + NADPH + H+ (R04440, EC 1.1.1.86). Catalysed by ketol-acid reductoisomerase: ilvC.
  Alternative to steps 2-3: (S)-2-Acetolactate => (R)-2,3-Dihydroxy-3-methylbutanoate. (R)-2,3-Dihydroxy-3-methylbutanoate + NADP+ <=> (S)-2-Acetolactate + NADPH + H+ (R04439, EC 1.1.1.86). Catalysed by ketol-acid reductoisomerase: ilvC.
(4) (R)-2,3-Dihydroxy-3-methylbutanoate <=> 3-Methyl-2-oxobutanoic acid. (R)-2,3-Dihydroxy-3-methylbutanoate <=> 3-Methyl-2-oxobutanoic acid + H2O (R04441, EC 4.2.1.9). Catalysed by dihydroxy-acid dehydratase: ilvD (MHH_c13530).
(5) 3-Methyl-2-oxobutanoic acid <=> L-Valine. L-Valine + 2-Oxoglutarate <=> 3-Methyl-2-oxobutanoic acid + L-Glutamate (R01214, EC 2.6.1.42). Catalysed by branched-chain amino acid aminotransferase: ilvE (MHH_c27380).
(6) New starting compound: 2-Oxobutanoate <=> (S)-2-Aceto-2-hydroxybutanoate. Pyruvate + 2-Oxobutanoate <=> (S)-2-Aceto-2-hydroxybutanoate + CO2 (R08648, EC 2.2.1.6). Catalysed by acetolactate synthase I/II/III large subunit: ilvG, ilvI; acetolactate synthase I/III small subunit: ilvH; acetolactate synthase II small subunit: ilvM.
(7) (S)-2-Aceto-2-hydroxybutanoate <=> (R)-3-Hydroxy-3-methyl-2-oxopentanoate (R05069, EC 1.1.1.86). Catalysed by ketol-acid reductoisomerase: ilvC.
(8) (R)-3-Hydroxy-3-methyl-2-oxopentanoate => (R)-2,3-Dihydroxy-3-methylpentanoate. (R)-2,3-Dihydroxy-3-methylpentanoate + NADP+ <=> (R)-3-Hydroxy-3-methyl-2-oxopentanoate + NADPH + H+ (R05068, EC 1.1.1.86). Catalysed by ketol-acid reductoisomerase: ilvC.
(9) (R)-2,3-Dihydroxy-3-methylpentanoate <=> (S)-3-Methyl-2-oxopentanoic acid. (R)-2,3-Dihydroxy-3-methylpentanoate <=> (S)-3-Methyl-2-oxopentanoic acid + H2O (R05070, EC 4.2.1.9). Catalysed by dihydroxy-acid dehydratase: ilvD.
(10) (S)-3-Methyl-2-oxopentanoic acid <=> L-Isoleucine. L-Isoleucine + 2-Oxoglutarate <=> (S)-3-Methyl-2-oxopentanoic acid + L-Glutamate (R02199, EC 2.6.1.42). Catalysed by branched-chain amino acid aminotransferase: ilvE.

[Reaction sequence 7]
(1) 5-Phospho-alpha-D-ribose 1-diphosphate <=> 1-(5-Phospho-D-ribosyl)-ATP. 1-(5-Phospho-D-ribosyl)-ATP + Diphosphate <=> ATP + 5-Phospho-alpha-D-ribose 1-diphosphate (R01071, EC 2.4.2.17). Catalysed by ATP phosphoribosyltransferase: hisG (MHH_c09320).
(2) 1-(5-Phospho-D-ribosyl)-ATP <=> Phosphoribosyl-AMP. 1-(5-Phospho-D-ribosyl)-ATP + H2O <=> Phosphoribosyl-AMP + Diphosphate (R04035, EC 3.6.1.31). Catalysed by phosphoribosyl-AMP cyclohydrolase / phosphoribosyl-ATP pyrophosphohydrolase: hisI (MHH_c01200).
(3) Phosphoribosyl-AMP <=> 5-(5-Phospho-D-ribosylaminoformimino)-1-(5-phosphoribosyl)-imidazole-4-carboxamide. Phosphoribosyl-AMP + H2O <=> 5-(5-Phospho-D-ribosylaminoformimino)-1-(5-phosphoribosyl)-imidazole-4-carboxamide (R04037, EC 3.5.4.19). Catalysed by phosphoribosyl-AMP cyclohydrolase / phosphoribosyl-ATP pyrophosphohydrolase: hisI.
(4) 5-(5-Phospho-D-ribosylaminoformimino)-1-(5-phosphoribosyl)-imidazole-4-carboxamide <=> N-(5'-Phospho-D-1'-ribulosylformimino)-5-amino-1-(5''-phospho-D-ribosyl)-4-imidazolecarboxamide (R04640, EC 5.3.1.16). Catalysed by phosphoribosylformimino-5-aminoimidazole carboxamide ribotide isomerase: hisA (MHH_c01230).
(5) N-(5'-Phospho-D-1'-ribulosylformimino)-5-amino-1-(5''-phospho-D-ribosyl)-4-imidazolecarboxamide <=> D-erythro-1-(Imidazol-4-yl)glycerol 3-phosphate. N-(5'-Phospho-D-1'-ribulosylformimino)-5-amino-1-(5''-phospho-D-ribosyl)-4-imidazolecarboxamide + L-Glutamine <=> D-erythro-1-(Imidazol-4-yl)glycerol 3-phosphate + 1-(5'-Phosphoribosyl)-5-amino-4-imidazolecarboxamide + L-Glutamate (R04558, EC 4.3.2.10). Catalysed by imidazole glycerol-phosphate synthase subunit HisF: hisF (MHH_c01220); imidazole glycerol-phosphate synthase subunit HisH: hisH (MHH_c01250).
(6) D-erythro-1-(Imidazol-4-yl)glycerol 3-phosphate <=> 3-(Imidazol-4-yl)-2-oxopropyl phosphate. D-erythro-1-(Imidazol-4-yl)glycerol 3-phosphate <=> 3-(Imidazol-4-yl)-2-oxopropyl phosphate + H2O (R03457, EC 4.2.1.19). Catalysed by imidazoleglycerol-phosphate dehydratase / histidinol-phosphatase: hisB (MHH_c01280).
(7) 3-(Imidazol-4-yl)-2-oxopropyl phosphate <=> L-Histidinol phosphate. L-Histidinol phosphate + 2-Oxoglutarate <=> 3-(Imidazol-4-yl)-2-oxopropyl phosphate + L-Glutamate (R03243, EC 2.6.1.9). Catalysed by histidinol-phosphate aminotransferase: hisC1 (MHH_c01290), hisC2 (MHH_c21920).
(8) L-Histidinol phosphate <=> L-Histidinol. L-Histidinol phosphate + H2O <=> L-Histidinol + Orthophosphate (R03013, EC 3.1.3.15). Catalysed by imidazoleglycerol-phosphate dehydratase / histidinol-phosphatase: hisB.
(9) L-Histidinol <=> L-Histidinal. L-Histidinol + NAD+ <=> L-Histidinal + NADH + H+ (R03012, EC 1.1.1.23). Catalysed by histidinol dehydrogenase: hisD (MHH_c09330).
(10) L-Histidinal <=> L-Histidine. L-Histidinal + H2O + NAD+ <=> L-Histidine + NADH + H+ (R01163, EC 1.1.1.23). Catalysed by histidinol dehydrogenase: hisD.

[Reaction sequence 8]
(1) UDP-N-acetyl-alpha-D-glucosamine <=> UDP-3-O-(3-hydroxytetradecanoyl)-N-acetylglucosamine. (3R)-3-Hydroxytetradecanoyl-[acyl-carrier protein] + UDP-N-acetyl-alpha-D-glucosamine <=> Acyl-carrier protein + UDP-3-O-(3-hydroxytetradecanoyl)-N-acetylglucosamine (R04567, EC 2.3.1.129). Catalysed by UDP-N-acetylglucosamine acyltransferase: lpxA (MHH_c16050).
(2) UDP-3-O-(3-hydroxytetradecanoyl)-N-acetylglucosamine <=> UDP-3-O-(3-hydroxytetradecanoyl)-D-glucosamine. UDP-3-O-(3-hydroxytetradecanoyl)-N-acetylglucosamine + H2O <=> UDP-3-O-(3-hydroxytetradecanoyl)-D-glucosamine + Acetate (R04587, EC 3.5.1.108). Catalysed by UDP-3-O-[3-hydroxymyristoyl] N-acetylglucosamine deacetylase: lpxC (MHH_c00850).
(3) UDP-3-O-(3-hydroxytetradecanoyl)-D-glucosamine <=> UDP-2,3-bis(3-hydroxytetradecanoyl)glucosamine. UDP-3-O-(3-hydroxytetradecanoyl)-D-glucosamine + (3R)-3-Hydroxytetradecanoyl-[acyl-carrier protein] <=> UDP-2,3-bis(3-hydroxytetradecanoyl)glucosamine + Acyl-carrier protein (R04550, EC 2.3.1.191). Catalysed by UDP-3-O-[3-hydroxymyristoyl] glucosamine N-acyltransferase: lpxD (MHH_c16070).
(4) UDP-2,3-bis(3-hydroxytetradecanoyl)glucosamine <=> Lipid X. UDP-2,3-bis(3-hydroxytetradecanoyl)glucosamine + H2O <=> UMP + Lipid X (R04549, EC 3.6.1.54). Catalysed by UDP-2,3-diacylglucosamine hydrolase: lpxH (MHH_c02970).
(5) UDP-2,3-bis(3-hydroxytetradecanoyl)glucosamine + Lipid X <=> Lipid A disaccharide. UDP-2,3-bis(3-hydroxytetradecanoyl)glucosamine + Lipid X <=> UDP + Lipid A disaccharide (R04606, EC 2.4.1.182). Catalysed by lipid-A-disaccharide synthase: lpxB (MHH_c03310).
(6) Lipid A disaccharide <=> 2,3,2'3'-Tetrakis(3-hydroxytetradecanoyl)-D-glucosaminyl-1,6-beta-D-glucosamine 1,4'-bisphosphate. ATP + Lipid A disaccharide <=> ADP + 2,3,2'3'-Tetrakis(3-hydroxytetradecanoyl)-D-glucosaminyl-1,6-beta-D-glucosamine 1,4'-bisphosphate (R04657, EC 2.7.1.130). Catalysed by tetraacyldisaccharide 4'-kinase: lpxK (MHH_c12240).

The pathway described above: Metabolic pathways - Mannheimia haemolytica M42548
KEGG pathway mhx01100
Class: Pathway map
